147206.0 (lanl/friendlyNets): Valine, leucine and isoleucine degradation
Organism: Collinsella stercoris
3 reactions and 1 gene.
The model file names no subsystems; reactions are grouped by the subsystem or pathway that their identifiers have in BiGG, VMH, KEGG or MetaCyc, so a group may be only a fragment of its pathway.

1. L-Isoleucine:2-oxoglutarate aminotransferase, EC 2.6.1.42
   L-Isoleucine + 2-Oxoglutarate <=> 3MOP + L-Glutamate  (cytosol)
   Genes: NQ498_RS02495 [WP_006720611.1]

2. L-Valine:2-oxoglutarate aminotransferase, EC 2.6.1.42, 2.6.1.6
   L-Valine + 2-Oxoglutarate <=> 3-Methyl-2-oxobutanoate + L-Glutamate  (cytosol)
   Genes: NQ498_RS02495 [WP_006720611.1]

3. L-Leucine:2-oxoglutarate aminotransferase, EC 2.6.1.42, 2.6.1.6, 2.6.1.67
   2-Oxoglutarate + L-Leucine <=> 4MOP + L-Glutamate  (cytosol)
   Genes: NQ498_RS02495 [WP_006720611.1]